Organism: Rattus norvegicus
Category: Metabolic
Propagated by homology from PW025757

## Summary
A triglyceride (TG, triacylglycerol, TAG, or triacylglyceride) is an ester derived from glycerol and three fatty acids. Triglycerides are the main constituents of body fat in humans and other animals, as well as vegetable fat. They are also present in the blood to enable the bidirectional transference of adipose fat and blood glucose from the liver, and are a major component of human skin oils (Wikipedia). De novo biosynthesis of triglycerides is also known as the phosphatidic acid pathway, and it is mainly associated with the liver and adipose tissue. All membrane-localized enzymes are coloured dark green in the image. First, dihydroxyacetone phosphate (or glycerone phosphate) from glycolysis is used by the cytosolic enzyme glycerol-3-phosphate dehydrogenase [NAD(+)] to synthesize sn-glycerol 3-phosphate. Second, the mitochondrial outer membrane enzyme glycerol-3-phosphate acyltransferase esterifies an acyl-group to the sn-1 position of sn-glycerol 3-phosphate to form 1-acyl-sn-glycerol 3-phosphate (lysophosphatidic acid or LPA). The next three steps are localized to the endoplasmic reticulum membrane. The enzyme 1-acyl-sn-glycerol-3-phosphate acyltransferase converts LPA into phosphatidic acid (1,2-diacyl-sn-glycerol 3-phosphate) by esterifying an acyl-group to the sn-2 position of the glycerol backbone. Next, magnesium-dependent phosphatidate phosphatase catalyzes the conversion of phosphatidic acid into diacylglycerol. Last, the enzyme diacylglycerol O-acyltransferase synthesizes triacylglycerol from diacylglycerol and a fatty acyl-CoA.

## Proteins
Glycerol-3-phosphate dehydrogenase [NAD(+)] (Gpd1l, D3ZAP9); Glycerol-3-phosphate acyltransferase 2, mitochondrial (Gpat2, D3ZI76); 1-acylglycerol-3-phosphate O-acyltransferase 1; Lipin 2; Diacylglycerol O-acyltransferase 1 (Dgat1, Q9ERM3)

## Metabolites
Arachidonyl-CoA; Coenzyme A; DG(20:4(5Z,8Z,11Z,14Z)/20:4(5Z,8Z,11Z,14Z)/0:0); Dihydroxyacetone phosphate; Eicosatetraenoyl-CoA; Glycerol 3-phosphate; Hydrogen Ion; LPA(20:4(5Z,8Z,11Z,14Z)/0:0); NAD; NADH; PA(20:4(5Z,8Z,11Z,14Z)/20:4(5Z,8Z,11Z,14Z)); Phosphate; TG(20:4(5Z,8Z,11Z,14Z)/20:4(5Z,8Z,11Z,14Z)/20:4(8Z,11Z,14Z,17Z)); Water

## Reactions
1. NADH + Dihydroxyacetone phosphate + Hydrogen Ion => NAD + Glycerol 3-phosphate; catalyst: Glycerol-3-phosphate dehydrogenase [NAD(+)], cytoplasmic (Gpd1l)
2. Arachidonyl-CoA + Glycerol 3-phosphate => Coenzyme A + LPA(20:4(5Z,8Z,11Z,14Z)/0:0); catalyst: Glycerol-3-phosphate acyltransferase 2, mitochondrial (Gpat2)
3. Transport: LPA(20:4(5Z,8Z,11Z,14Z)/0:0) [Mitochondrial Outer Membrane] => LPA(20:4(5Z,8Z,11Z,14Z)/0:0) [Endoplasmic Reticulum Membrane]
4. LPA(20:4(5Z,8Z,11Z,14Z)/0:0) + Arachidonyl-CoA => Coenzyme A + PA(20:4(5Z,8Z,11Z,14Z)/20:4(5Z,8Z,11Z,14Z)); catalyst: 1-acylglycerol-3-phosphate O-acyltransferase 1
5. Water + PA(20:4(5Z,8Z,11Z,14Z)/20:4(5Z,8Z,11Z,14Z)) => Phosphate + DG(20:4(5Z,8Z,11Z,14Z)/20:4(5Z,8Z,11Z,14Z)/0:0); catalyst: Lipin 2
6. Eicosatetraenoyl-CoA + DG(20:4(5Z,8Z,11Z,14Z)/20:4(5Z,8Z,11Z,14Z)/0:0) => Coenzyme A + TG(20:4(5Z,8Z,11Z,14Z)/20:4(5Z,8Z,11Z,14Z)/20:4(8Z,11Z,14Z,17Z)); catalyst: Diacylglycerol O-acyltransferase (Dgat1)

## Linked pathways
Glycolysis via Dihydroxyacetone phosphate

Pathway: De Novo Triacylglycerol Biosynthesis TG(20:4(5Z,8Z,11Z,14Z)/20:4(5Z,8Z,11Z,14Z)/20:4(8Z,11Z,14Z,17Z)) (SMP0092062, PW093083)